Aromatic Compounds Degradation, B Ketoadipate pathway in an organism or community that the file does not name
Subsystem of I2M19 (sirno/niche_expansion_data), a genome-scale metabolic model of an organism or community that the file does not name. It holds 4 reactions.
The model file names no subsystems; reactions are grouped by the subsystem or pathway that their identifiers have in BiGG, VMH, KEGG or MetaCyc, so a group may be only a fragment of its pathway.

1. Dehydroshikimate dehydratase, EC 4.2.1.118
   3-Dehydroshikimate -> H2O + 3,4-Dihydroxybenzoate  (cytosol)

2. Protocatechuate 3 4 dioxygenase, EC 1.13.11.3
   O2 + 3,4-Dihydroxybenzoate -> 2 H+ + Cis,cis-Butadiene-1,2,4-tricarboxylate  (cytosol)

3. MUCCY kt, EC 5.5.1.2
   H+ + Cis,cis-Butadiene-1,2,4-tricarboxylate -> 4-Carboxymuconolactone  (cytosol)

4. 3-oxoadipate enol-lactone hydrolase, EC 3.1.1.24
   H2O + 5-Oxo-4,5-dihydrofuran-2-acetate -> H+ + 3-Oxoadipate  (cytosol)